ammonia assimilation cycle III in an organism or community that the file does not name
Subsystem of bin_055 (David-Lee86/min-com-choc), a genome-scale metabolic model of an organism or community that the file does not name. It holds 3 reactions and 2 genes.

reaction | equation | compartment | EC | gene rule | PMID
RXN-20084: L-Glutamate:NADP+ oxidoreductase (deaminating) | ammonia + 2-oxoglutarate + NADPH + 2 H+ => L-glutamate + NADP+ + H2O | cytosol | - | - | -
GLUTAMINESYN-RXN: L-Glutamate:ammonia ligase (ADP-forming) | ammonium + L-glutamate + ATP => H+ + L-glutamine + ADP + phosphate | cytosol | - | bin_055_contig28_208153_209265_+ | -
GLUTAMIN-RXN: glutaminase | L-glutamine + H2O => L-glutamate + ammonia + H+ | cytosol | - | bin_055_contig40_153354_155330_- | -

Genes: bin_055_contig28_208153_209265_+, bin_055_contig40_153354_155330_-